One subsystem of iJN678_Published (opencobra/cobratoolbox), a genome-scale metabolic model of Synechocystis sp. PCC 6803: 9 reactions and 7 genes.

reaction | equation | compartment | EC | gene rule | PMID
4-(cytidine 5'-diphospho)-2-C-methyl-D-erythritol kinase | ATP + 4-(cytidine 5'-diphospho)-2-C-methyl-D-erythritol -> ADP + H+ + 2-phospho-4-(cytidine 5'-diphospho)-2-C-methyl-D-erythritol | cytosol | 2.7.1.148 | sll0711 | -
2-C-methyl-D-erythritol 2,4-cyclodiphosphate synthase | 2-phospho-4-(cytidine 5'-diphospho)-2-C-methyl-D-erythritol -> CMP + 2-C-methyl-D-erythritol 2,4-cyclodiphosphate | cytosol | 4.6.1.12 | slr1542 | -
2C-methyl-D-erythritol 2,4 cyclodiphosphate dehydratase | NADPH + 2-C-methyl-D-erythritol 2,4-cyclodiphosphate -> H2O + NADP+ + 1-hydroxy-2-methyl-2-(E)-butenyl 4-diphosphate | cytosol | 1.17.7.1 | slr2136 | -
1-hydroxy-2-methyl-2-(E)-butenyl 4-diphosphate reductase (dmpp) | H+ + NADPH + 1-hydroxy-2-methyl-2-(E)-butenyl 4-diphosphate -> H2O + NADP+ + Dimethylallyl diphosphate | cytosol | 1.17.1.2 | slr0348 | -
dimethylallyltranstransferase | Dimethylallyl diphosphate + Isopentenyl diphosphate -> Diphosphate + Geranyl diphosphate | cytosol | 2.1.1.148 | slr0739 | -
1-hydroxy-2-methyl-2-(E)-butenyl 4-diphosphate reductase (ipdp) | H+ + NADPH + 1-hydroxy-2-methyl-2-(E)-butenyl 4-diphosphate -> H2O + NADP+ + Isopentenyl diphosphate | cytosol | 1.17.1.2 | slr0348 | -
decaprenyl synthase | Farnesyl diphosphate + 7 Isopentenyl diphosphate -> 7 Diphosphate + all trans Decaprenyl diphosphate | cytosol | 2.5.1.- | sll0506 | -
undecaprenyl-diphosphate synthase | Isopentenyl diphosphate + all trans Decaprenyl diphosphate -> Diphosphate + Undecaprenyl diphosphate | cytosol | 2.5.1.31 | sll0506 | -
geranylgeranyl diphosphate reductase | 3 H+ + 3 NADPH + Geranylgeranyl diphosphate -> 3 NADP+ + Phytyl diphosphate | cytosol | 1.3.1.83 | sll1091 | -

Genes: sll0711, slr0348, slr2136, slr1542, sll0506, slr0739, sll1091

Subsystem: Terpenoid backbone biosynthesis